A KEGG organism pathway
Organism: Bradyrhizobium canariense (Prokaryotes > Bacteria > Alphaproteobacteria > Bradyrhizobium) (part 4 of 10)
Projected from a reference pathway through KEGG orthologs, so not all of it need apply to this organism.

## Reaction sequence 43
Alternative to steps 1-3: Pyruvate <=> Acetyl-CoA. Pyruvate + CoA + NAD+ <=> Acetyl-CoA + CO2 + NADH + H+ (R00209, EC 1.2.1.104). Catalysed by pyruvate dehydrogenase E1 component subunit alpha: pdhA; pyruvate dehydrogenase E1 component subunit beta: BcanWSM471_21395; pyruvate dehydrogenase E1 component: BcanWSM471_13455; dihydrolipoyl dehydrogenase: lpdA; pyruvate dehydrogenase E2 component (dihydrolipoyllysine-residue acetyltransferase): BcanWSM471_21380. Alternatively: 2 Reduced ferredoxin + Acetyl-CoA + CO2 + 2 H+ <=> 2 Oxidized ferredoxin + Pyruvate + CoA (R01196, EC 1.2.7.11). Catalysed by 2-oxoglutarate/2-oxoacid ferredoxin oxidoreductase subunit alpha: BcanWSM471_29745; 2-oxoglutarate/2-oxoacid ferredoxin oxidoreductase subunit beta: BcanWSM471_29750.
4. Enzyme N6-(dihydrolipoyl)lysine <=> Enzyme N6-(lipoyl)lysine. Reaction R07618 (lpdA), as in step 6 of reaction sequence 4.

## Reaction sequence 44
1. Phosphatidylethanolamine <=> Phosphatidyl-N-methylethanolamine. S-Adenosyl-L-methionine + Phosphatidylethanolamine <=> S-Adenosyl-L-homocysteine + Phosphatidyl-N-methylethanolamine (R02056, EC 2.1.1.17). Catalysed by phosphatidylethanolamine/phosphatidyl-N-methylethanolamine N-methyltransferase: BcanWSM471_00965, BcanWSM471_29240, BcanWSM471_30565.
2. Phosphatidyl-N-methylethanolamine <=> Phosphatidyl-N-dimethylethanolamine. S-Adenosyl-L-methionine + Phosphatidyl-N-methylethanolamine <=> S-Adenosyl-L-homocysteine + Phosphatidyl-N-dimethylethanolamine (R03424, EC 2.1.1.71). Catalysed by phosphatidylethanolamine/phosphatidyl-N-methylethanolamine N-methyltransferase: BcanWSM471_00965, BcanWSM471_29240, BcanWSM471_30565.
3. Phosphatidyl-N-dimethylethanolamine <=> Phosphatidylcholine. S-Adenosyl-L-methionine + Phosphatidyl-N-dimethylethanolamine <=> S-Adenosyl-L-homocysteine + Phosphatidylcholine (R01320, EC 2.1.1.71). Catalysed by phosphatidylethanolamine/phosphatidyl-N-methylethanolamine N-methyltransferase: BcanWSM471_00965, BcanWSM471_29240, BcanWSM471_30565.

## Reaction sequence 45
1. Phosphatidate <=> CDP-diacylglycerol. CTP + Phosphatidate <=> Diphosphate + CDP-diacylglycerol (R01799, EC 2.7.7.41). Catalysed by phosphatidate cytidylyltransferase: BcanWSM471_21660.
2. CDP-diacylglycerol <=> Phosphatidylserine. CDP-diacylglycerol + L-Serine <=> CMP + Phosphatidylserine (R01800, EC 2.7.8.8). Catalysed by CDP-diacylglycerol---serine O-phosphatidyltransferase: BcanWSM471_16420.
3. Phosphatidylserine <=> Phosphatidylethanolamine. Phosphatidylserine <=> Phosphatidylethanolamine + CO2 (R02055, EC 4.1.1.65). Catalysed by phosphatidylserine decarboxylase: BcanWSM471_16415, asd (BcanWSM471_29225).

## Reaction sequence 46
1. Carbamoyl phosphate + L-Ornithine <=> L-Citrulline. Carbamoyl phosphate + L-Ornithine <=> Orthophosphate + L-Citrulline (R01398, EC 2.1.3.3). Catalysed by ornithine carbamoyltransferase: argF (BcanWSM471_35350).
2. L-Citrulline + L-Aspartate <=> N-(L-Arginino)succinate. ATP + L-Citrulline + L-Aspartate <=> AMP + Diphosphate + N-(L-Arginino)succinate (R01954, EC 6.3.4.5). Catalysed by argininosuccinate synthase: argG (BcanWSM471_01720).
3. N-(L-Arginino)succinate <=> L-Arginine + Fumarate. N-(L-Arginino)succinate <=> Fumarate + L-Arginine (R01086, EC 4.3.2.1). Catalysed by argininosuccinate lyase: argH (BcanWSM471_34160).

## Reaction sequence 47
1. D-Fructose 6-phosphate <=> D-Mannose 6-phosphate. D-Mannose 6-phosphate <=> D-Fructose 6-phosphate (R00772, EC 5.3.1.8). Catalysed by mannose-6-phosphate isomerase: BcanWSM471_28715; mannose-1-phosphate guanylyltransferase / mannose-6-phosphate isomerase: BcanWSM471_10955, BcanWSM471_26255.
2. D-Mannose 6-phosphate <=> D-Mannose 1-phosphate (R01818, EC 5.4.2.8). Catalysed by phosphomannomutase / phosphoglucomutase: BcanWSM471_03415.
3. D-Mannose 1-phosphate <=> GDP-mannose. GTP + D-Mannose 1-phosphate <=> Diphosphate + GDP-mannose (R00885, EC 2.7.7.13). Catalysed by mannose-1-phosphate guanylyltransferase / mannose-6-phosphate isomerase: BcanWSM471_10955, BcanWSM471_26255.

## Reaction sequence 48
1. L-Serine <=> O-Acetyl-L-serine. L-Serine + Acetyl-CoA <=> O-Acetyl-L-serine + CoA (R00586, EC 2.3.1.30). Catalysed by serine O-acetyltransferase: cysE (BcanWSM471_24690), BcanWSM471_31225.
2. O-Acetyl-L-serine + Hydrogen sulfide <=> L-Cysteine. O-Acetyl-L-serine + Hydrogen sulfide <=> L-Cysteine + Acetate (R00897, EC 2.5.1.47). Catalysed by cysteine synthase: BcanWSM471_02725, BcanWSM471_20005, cysK (BcanWSM471_20990).

## Reaction sequence 49
1. L-Arginine <=> L-Ornithine. L-Arginine + H2O <=> L-Ornithine + Urea (R00551, EC 3.5.3.1). Catalysed by arginase: rocF (BcanWSM471_27115).
2. L-Ornithine <=> Putrescine. L-Ornithine <=> Putrescine + CO2 (R00670, EC 4.1.1.17). Catalysed by ornithine decarboxylase: BcanWSM471_15195, BcanWSM471_33695.

## Reaction sequence 50
1. L-Glutamate <=> gamma-L-Glutamyl-L-cysteine. ATP + L-Glutamate + L-Cysteine <=> ADP + Orthophosphate + gamma-L-Glutamyl-L-cysteine (R00894, EC 6.3.2.2). Catalysed by glutamate---cysteine ligase: BcanWSM471_04995, BcanWSM471_26680; glutamate---cysteine ligase / carboxylate-amine ligase: BcanWSM471_16280.
2. gamma-L-Glutamyl-L-cysteine <=> Glutathione. ATP + gamma-L-Glutamyl-L-cysteine + Glycine <=> ADP + Orthophosphate + Glutathione (R00497, EC 6.3.2.3). Catalysed by glutathione synthase: gshB (BcanWSM471_01030).

## Reaction sequence 51
1. Acetyl-CoA <=> Acetyl phosphate. Acetyl-CoA + Orthophosphate <=> CoA + Acetyl phosphate (R00230, EC 2.3.1.8). Catalysed by phosphate acetyltransferase: BcanWSM471_19395.
2. Acetyl phosphate <=> Acetate. ATP + Acetate <=> ADP + Acetyl phosphate (R00315, EC 2.7.2.1). Catalysed by acetate kinase: BcanWSM471_11660, BcanWSM471_19400, BcanWSM471_28105.

## Reaction sequence 52
1. (S)-Malate <=> Pyruvate + CO2. (S)-Malate + NADP+ <=> Pyruvate + CO2 + NADPH + H+ (R00216, EC 1.1.1.40). Catalysed by malate dehydrogenase (oxaloacetate-decarboxylating)(NADP+): BcanWSM471_18025, BcanWSM471_28375.
2. Pyruvate <=> Phosphoenolpyruvate. ATP + Pyruvate + Orthophosphate <=> AMP + Phosphoenolpyruvate + Diphosphate (R00206, EC 2.7.9.1). Catalysed by pyruvate, orthophosphate dikinase: ppdK (BcanWSM471_11780).

## Reaction sequence 53
1. L-Proline <=> (S)-1-Pyrroline-5-carboxylate. L-Proline + Quinone <=> (S)-1-Pyrroline-5-carboxylate + Hydroquinone (R01253, EC 1.5.5.2). Catalysed by RHH-type transcriptional regulator, proline utilization regulon repressor / proline dehydrogenase / delta 1-pyrroline-5-carboxylate dehydrogenase: putA (BcanWSM471_31875).
2. (S)-1-Pyrroline-5-carboxylate <=> L-Glutamate 5-semialdehyde. L-Glutamate 5-semialdehyde <=> (S)-1-Pyrroline-5-carboxylate + H2O (R03314). Non-enzymatic.
3. L-Glutamate 5-semialdehyde <=> L-Glutamate. L-Glutamate 5-semialdehyde + NADP+ + H2O <=> L-Glutamate + NADPH + H+ (R13148, EC 1.2.1.88). Catalysed by RHH-type transcriptional regulator, proline utilization regulon repressor / proline dehydrogenase / delta 1-pyrroline-5-carboxylate dehydrogenase: putA.

## Reaction sequence 54
1. GDP-mannose <=> GDP-4-dehydro-6-deoxy-D-mannose. GDP-mannose <=> GDP-4-dehydro-6-deoxy-D-mannose + H2O (R00888, EC 4.2.1.47). Catalysed by GDPmannose 4,6-dehydratase: gmd (BcanWSM471_07425), gmd (BcanWSM471_10555).
2. GDP-4-dehydro-6-deoxy-D-mannose <=> GDP-L-fucose. GDP-L-fucose + NADP+ <=> GDP-4-dehydro-6-deoxy-D-mannose + NADPH + H+ (R05692, EC 1.1.1.271). Catalysed by GDP-L-fucose synthase: BcanWSM471_07420, BcanWSM471_10560.

## Reaction sequence 55
1. UDP-glucose <=> UDP-glucuronate. UDP-glucose + H2O + 2 NAD+ <=> UDP-glucuronate + 2 NADH + 2 H+ (R00286, EC 1.1.1.22). Catalysed by UDPglucose 6-dehydrogenase: BcanWSM471_04850.
2. UDP-glucuronate <=> UDP-D-galacturonate (R01385, EC 5.1.3.6). Catalysed by UDP-glucuronate 4-epimerase: BcanWSM471_10950.

## Reaction sequence 56
1. UDP-N-acetyl-alpha-D-glucosamine <=> UDP-N-acetyl-D-mannosamine (R00420, EC 5.1.3.14). Catalysed by UDP-N-acetylglucosamine 2-epimerase (non-hydrolysing): wecB (BcanWSM471_10875).
2. UDP-N-acetyl-D-mannosamine <=> UDP-N-acetyl-D-mannosaminouronate. UDP-N-acetyl-D-mannosamine + 2 NAD+ + H2O <=> UDP-N-acetyl-D-mannosaminouronate + 2 NADH + 2 H+ (R03317, EC 1.1.1.336). Catalysed by UDP-N-acetyl-D-mannosaminuronic acid dehydrogenase: wecC (BcanWSM471_10880).

## Reaction sequence 57 (genes listed for only part of it)
1. Acetyl-CoA <=> Malonyl-CoA. Reaction R00742 (accC, BcanWSM471_02945, accD, accB), as in step 1 of reaction sequence 36.
2. Malonyl-CoA <=> 3-Oxopropanoate. Reaction R00740. No gene is listed for this step.
3. 3-Oxopropanoate <=> 3-Hydroxypropanoate. Reaction R09289. No gene is listed for this step.
4. 3-Hydroxypropanoate <=> 3-Hydroxypropionyl-CoA. Reaction R09286. No gene is listed for this step.
5. 3-Hydroxypropionyl-CoA <=> Propenoyl-CoA. 3-Hydroxypropionyl-CoA <=> Propenoyl-CoA + H2O (R03045, EC 4.2.1.17). Catalysed by enoyl-CoA hydratase: BcanWSM471_14450; 3-hydroxyacyl-CoA dehydrogenase / enoyl-CoA hydratase / 3-hydroxybutyryl-CoA epimerase: BcanWSM471_04980, BcanWSM471_11190.
6. Propenoyl-CoA <=> Propanoyl-CoA. Propanoyl-CoA + NADP+ <=> Propenoyl-CoA + NADPH + H+ (R00919, EC 1.3.1.-). Catalysed by acrylyl-CoA reductase (NADPH): BcanWSM471_11810.
7. Propanoyl-CoA <=> (S)-Methylmalonyl-CoA. Reaction R01859 (BcanWSM471_23275, BcanWSM471_23695), as in step 1 of reaction sequence 41.
8. (S)-Methylmalonyl-CoA <=> (R)-Methylmalonyl-CoA. Reaction R02765 (mce), as in step 2 of reaction sequence 41.
9. (R)-Methylmalonyl-CoA <=> Succinyl-CoA. Reaction R00833 (scpA, BcanWSM471_14565), as in step 3 of reaction sequence 41.
10. Succinyl-CoA <=> Succinate. Reaction R00406. No gene is listed for this step.
11. Succinate <=> Fumarate. Reaction R02164 (sdhA, BcanWSM471_01760, BcanWSM471_27930, sdhC, sdhD), as in step 8 of reaction sequence 4.
12. Fumarate <=> (S)-Malate. Reaction R01082 (BcanWSM471_25715, fumC), as in step 9 of reaction sequence 4.
13. (S)-Malate <=> L-Malyl-CoA. Reaction R00406. No gene is listed for this step.
14. L-Malyl-CoA <=> Acetyl-CoA + Glyoxylate. Reaction R00473 (BcanWSM471_32370), as in step 5 of reaction sequence 17.
15. From the product of step 6: Propanoyl-CoA <=> L-erythro-3-Methylmalyl-CoA. Propanoyl-CoA + Glyoxylate <=> L-erythro-3-Methylmalyl-CoA (R00934, EC 4.1.3.24). Catalysed by malyl-CoA/(S)-citramalyl-CoA lyase: BcanWSM471_32370.
16. L-erythro-3-Methylmalyl-CoA <=> 2-Methylfumaryl-CoA. Reaction R05076. No gene is listed for this step.
17. 2-Methylfumaryl-CoA <=> 3-Methylfumaryl-CoA. Reaction R09283. No gene is listed for this step.
18. 3-Methylfumaryl-CoA <=> (3S)-Citramalyl-CoA. 3-Methylfumaryl-CoA + H2O <=> (3S)-Citramalyl-CoA (R09282, EC 4.2.1.153). Catalysed by 3-methylfumaryl-CoA hydratase: BcanWSM471_31805.
19. (3S)-Citramalyl-CoA <=> Acetyl-CoA + Pyruvate (R00237, EC 4.1.3.25). Catalysed by malyl-CoA/(S)-citramalyl-CoA lyase: BcanWSM471_32370.

## Reaction sequence 58 (genes listed for only part of it)
1. Uroporphyrinogen III <=> Precorrin 2. Reaction R03194 (cysG, cobA), as in step 1 of reaction sequence 9.
2. Precorrin 2 <=> Sirohydrochlorin. Precorrin 2 + NAD+ <=> Sirohydrochlorin + NADH + H+ (R03947, EC 1.3.1.76). Catalysed by uroporphyrin-III C-methyltransferase / precorrin-2 dehydrogenase / sirohydrochlorin ferrochelatase: cysG.
3. Sirohydrochlorin <=> Cobalt-sirohydrochlorin. Reaction R05807. No gene is listed for this step.
4. Cobalt-sirohydrochlorin <=> Cobalt-factor III. Cobalt-sirohydrochlorin + S-Adenosyl-L-methionine <=> Cobalt-factor III + S-Adenosyl-L-homocysteine (R05808, EC 2.1.1.151). Catalysed by precorrin-2/cobalt-factor-2 C20-methyltransferase: BcanWSM471_15555.
5. Cobalt-factor III <=> Cobalt-precorrin 4. S-Adenosyl-L-methionine + Cobalt-factor III + Reduced acceptor <=> S-Adenosyl-L-homocysteine + Cobalt-precorrin 4 + Acceptor (R11580, EC 2.1.1.272). Catalysed by precorrin-3B C17-methyltransferase / cobalt-factor III methyltransferase: cobJ.
6. Cobalt-precorrin 4 <=> Cobalt-precorrin 5A. Cobalt-precorrin 4 + S-Adenosyl-L-methionine <=> Cobalt-precorrin 5A + S-Adenosyl-L-homocysteine (R05810, EC 2.1.1.271). Catalysed by precorrin-4/cobalt-precorrin-4 C11-methyltransferase: cobM.
7. Cobalt-precorrin 5A <=> Cobalt-precorrin 5B. Cobalt-precorrin 5A + H2O <=> Cobalt-precorrin 5B + Acetaldehyde (R07772, EC 3.7.1.12). Catalysed by cobalt-precorrin 5A hydrolase: BcanWSM471_15575.
8. Cobalt-precorrin 5B <=> Cobalt-precorrin 6. Reaction R07773. No gene is listed for this step.
9. Cobalt-precorrin 6 <=> Cobalt-dihydro-precorrin 6. Cobalt-precorrin 6 + NADH + H+ <=> Cobalt-dihydro-precorrin 6 + NAD+ (R05812, EC 1.3.1.106). Catalysed by precorrin-6A/cobalt-precorrin-6A reductase: BcanWSM471_15565.
10. Cobalt-dihydro-precorrin 6 <=> Cobalt-precorrin 7. Cobalt-dihydro-precorrin 6 + S-Adenosyl-L-methionine <=> Cobalt-precorrin 7 + S-Adenosyl-L-homocysteine + CO2 (R07774, EC 2.1.1.196). Catalysed by precorrin-6B C5,15-methyltransferase / cobalt-precorrin-6B C5,C15-methyltransferase: BcanWSM471_15570.
11. Cobalt-precorrin 7 <=> Cobalt-precorrin 8. Cobalt-precorrin 7 + S-Adenosyl-L-methionine <=> Cobalt-precorrin 8 + S-Adenosyl-L-homocysteine (R07775, EC 2.1.1.289). Catalysed by precorrin-6B C5,15-methyltransferase / cobalt-precorrin-6B C5,C15-methyltransferase: BcanWSM471_15570.
12. Cobalt-precorrin 8 <=> Cobyrinate (R05814, EC 5.4.99.60). Catalysed by precorrin-8X/cobalt-precorrin-8 methylmutase: BcanWSM471_15550.
13. Cobyrinate <=> Cob(II)yrinate a,c diamide. Cobyrinate + 2 L-Glutamine + 2 ATP + 2 H2O <=> Cob(II)yrinate a,c diamide + 2 L-Glutamate + 2 ADP + 2 Orthophosphate (R05815, EC 6.3.5.11). Catalysed by cobyrinic acid a,c-diamide synthase: BcanWSM471_15585.

## Reaction sequence 59 (genes listed for only part of it)
1. L-Glutamate <=> L-Glutamyl-tRNA(Glu). tRNA(Glu) + L-Glutamate + ATP <=> L-Glutamyl-tRNA(Glu) + Diphosphate + AMP (R05578, EC 6.1.1.17). Catalysed by glutamyl-tRNA synthetase: gltX (BcanWSM471_21570).
2. L-Glutamyl-tRNA(Glu) <=> (S)-4-Amino-5-oxopentanoate. Reaction R04109. No gene is listed for this step.
3. (S)-4-Amino-5-oxopentanoate <=> 5-Aminolevulinate. 5-Aminolevulinate <=> (S)-4-Amino-5-oxopentanoate (R02272, EC 5.4.3.8). Catalysed by glutamate-1-semialdehyde 2,1-aminomutase: BcanWSM471_29230.
4. 5-Aminolevulinate <=> Porphobilinogen. 2 5-Aminolevulinate <=> Porphobilinogen + 2 H2O (R00036, EC 4.2.1.24). Catalysed by porphobilinogen synthase: hemB (BcanWSM471_22450).
5. Porphobilinogen <=> Hydroxymethylbilane. 4 Porphobilinogen + H2O <=> Hydroxymethylbilane + 4 Ammonia (R00084, EC 2.5.1.61). Catalysed by hydroxymethylbilane synthase: hemC (BcanWSM471_11040).
6. Hydroxymethylbilane <=> Uroporphyrinogen III. Hydroxymethylbilane <=> Uroporphyrinogen III + H2O (R03165, EC 4.2.1.75). Catalysed by uroporphyrinogen-III synthase: BcanWSM471_01510, BcanWSM471_26425.
7. Uroporphyrinogen III <=> Coproporphyrinogen III. Uroporphyrinogen III <=> Coproporphyrinogen III + 4 CO2 (R03197, EC 4.1.1.37). Catalysed by uroporphyrinogen decarboxylase: hemE (BcanWSM471_11045).
8. Coproporphyrinogen III <=> Protoporphyrinogen IX. Coproporphyrinogen III + Oxygen <=> Protoporphyrinogen IX + 2 CO2 + 2 H2O (R03220, EC 1.3.3.3). Catalysed by coproporphyrinogen III oxidase: hemF (BcanWSM471_11490). Alternatively: Coproporphyrinogen III + 2 S-Adenosyl-L-methionine <=> Protoporphyrinogen IX + 2 CO2 + 2 L-Methionine + 2 5'-Deoxyadenosine (R06895, EC 1.3.98.3). Catalysed by oxygen-independent coproporphyrinogen III oxidase: hemN (BcanWSM471_07545), hemN (BcanWSM471_30890).
9. Protoporphyrinogen IX <=> Protoporphyrin. Protoporphyrinogen IX + 3 Acceptor <=> Protoporphyrin + 3 Reduced acceptor (R12605, EC 1.3.99.-). Catalysed by protoporphyrinogen IX oxidase: hemJ (BcanWSM471_01195).
10. Protoporphyrin <=> Heme. Protoporphyrin + Fe2+ <=> Heme + 2 H+ (R00310, EC 4.98.1.1). Catalysed by protoporphyrin/coproporphyrin ferrochelatase: hemH (BcanWSM471_33665).

## Reaction sequence 60 (genes listed for only part of it)
1. D-Ribulose 1,5-bisphosphate <=> 2-Phosphoglycolate + 3-Phospho-D-glycerate. D-Ribulose 1,5-bisphosphate + Oxygen <=> 3-Phospho-D-glycerate + 2-Phosphoglycolate (R03140, EC 4.1.1.39). Catalysed by ribulose-bisphosphate carboxylase large chain: BcanWSM471_12030; ribulose-bisphosphate carboxylase small chain: BcanWSM471_12035.
2. 2-Phosphoglycolate <=> Glycolate. 2-Phosphoglycolate + H2O <=> Glycolate + Orthophosphate (R01334, EC 3.1.3.18). Catalysed by phosphoglycolate phosphatase: BcanWSM471_16250, BcanWSM471_21090, BcanWSM471_22970, BcanWSM471_31550.
3. Glycolate + Oxygen <=> Glyoxylate + Hydrogen peroxide (R00475, EC 1.1.3.15). Catalysed by glycolate dehydrogenase FAD-linked subunit: BcanWSM471_33145; glycolate dehydrogenase FAD-binding subunit: BcanWSM471_33140; glycolate dehydrogenase iron-sulfur subunit: glcF (BcanWSM471_33135).
4. Hydrogen peroxide => Oxygen. Reaction R00009. No gene is listed for this step.
5. From the product of step 3: Glyoxylate + L-Glutamate <=> 2-Oxoglutarate + Glycine. Glycine + 2-Oxoglutarate <=> Glyoxylate + L-Glutamate (R00372, EC 2.6.1.44, 2.6.1.-). Catalysed by alanine-glyoxylate transaminase / serine-glyoxylate transaminase / serine-pyruvate transaminase: BcanWSM471_02395, BcanWSM471_26725; 2-aminoadipate transaminase: BcanWSM471_12245.
Alternative to step 5: Glyoxylate <=> Glycine. L-Alanine + Glyoxylate <=> Pyruvate + Glycine (R00369, EC 2.6.1.44, 2.6.1.-). Catalysed by alanine-glyoxylate transaminase / serine-glyoxylate transaminase / serine-pyruvate transaminase: BcanWSM471_02395, BcanWSM471_26725; 2-aminoadipate transaminase: BcanWSM471_12245.
6. Glycine <=> L-Serine. 5,10-Methylenetetrahydrofolate + Glycine + H2O <=> Tetrahydrofolate + L-Serine (R00945, EC 2.1.2.1). Catalysed by glycine hydroxymethyltransferase: BcanWSM471_22425.
7. L-Serine + Glyoxylate <=> Hydroxypyruvate + Glycine (R00588, EC 2.6.1.45). Catalysed by alanine-glyoxylate transaminase / serine-glyoxylate transaminase / serine-pyruvate transaminase: BcanWSM471_02395, BcanWSM471_26725.
8. Hydroxypyruvate <=> D-Glycerate. D-Glycerate + NAD+ <=> Hydroxypyruvate + NADH + H+ (R01388, EC 1.1.1.26, 1.1.1.81). Catalysed by glyoxylate reductase: BcanWSM471_00520; glyoxylate/hydroxypyruvate reductase: BcanWSM471_29600, BcanWSM471_31300. Alternatively: D-Glycerate + NADP+ <=> Hydroxypyruvate + NADPH + H+ (R01392, EC 1.1.1.79, 1.1.1.81). Catalysed by glyoxylate/hydroxypyruvate reductase: BcanWSM471_29600, BcanWSM471_31300.
9. D-Glycerate <=> 3-Phospho-D-glycerate. Reaction R01514. No gene is listed for this step.
10. From the product of step 7: Glycine <=> Ammonia. Reaction R01221 (gcvP, lpdA, gcvT, gcvH), as in step 4 of reaction sequence 33.

## Reaction sequence 61 (genes listed for only part of it)
1. UDP-N-acetyl-alpha-D-glucosamine <=> UDP-3-O-(3-hydroxytetradecanoyl)-N-acetylglucosamine. (3R)-3-Hydroxytetradecanoyl-[acyl-carrier protein] + UDP-N-acetyl-alpha-D-glucosamine <=> Acyl-carrier protein + UDP-3-O-(3-hydroxytetradecanoyl)-N-acetylglucosamine (R04567, EC 2.3.1.129). Catalysed by UDP-N-acetylglucosamine acyltransferase: lpxA (BcanWSM471_21625).
2. UDP-3-O-(3-hydroxytetradecanoyl)-N-acetylglucosamine <=> UDP-3-O-(3-hydroxytetradecanoyl)-D-glucosamine. UDP-3-O-(3-hydroxytetradecanoyl)-N-acetylglucosamine + H2O <=> UDP-3-O-(3-hydroxytetradecanoyl)-D-glucosamine + Acetate (R04587, EC 3.5.1.108). Catalysed by UDP-3-O-[3-hydroxymyristoyl] N-acetylglucosamine deacetylase: lpxC (BcanWSM471_29010).
3. UDP-3-O-(3-hydroxytetradecanoyl)-D-glucosamine <=> UDP-2,3-bis(3-hydroxytetradecanoyl)glucosamine. UDP-3-O-(3-hydroxytetradecanoyl)-D-glucosamine + (3R)-3-Hydroxytetradecanoyl-[acyl-carrier protein] <=> UDP-2,3-bis(3-hydroxytetradecanoyl)glucosamine + Acyl-carrier protein (R04550, EC 2.3.1.191). Catalysed by UDP-3-O-[3-hydroxymyristoyl] glucosamine N-acyltransferase: lpxD (BcanWSM471_13080), lpxD (BcanWSM471_21640).
4. UDP-2,3-bis(3-hydroxytetradecanoyl)glucosamine <=> Lipid X. UDP-2,3-bis(3-hydroxytetradecanoyl)glucosamine + H2O <=> UMP + Lipid X (R04549, EC 3.6.1.54). Catalysed by UDP-2,3-diacylglucosamine hydrolase: lpxI (BcanWSM471_21620).
5. UDP-2,3-bis(3-hydroxytetradecanoyl)glucosamine + Lipid X <=> Lipid A disaccharide. UDP-2,3-bis(3-hydroxytetradecanoyl)glucosamine + Lipid X <=> UDP + Lipid A disaccharide (R04606, EC 2.4.1.182). Catalysed by lipid-A-disaccharide synthase: lpxB (BcanWSM471_21615).
6. Lipid A disaccharide <=> 2,3,2'3'-Tetrakis(3-hydroxytetradecanoyl)-D-glucosaminyl-1,6-beta-D-glucosamine 1,4'-bisphosphate. ATP + Lipid A disaccharide <=> ADP + 2,3,2'3'-Tetrakis(3-hydroxytetradecanoyl)-D-glucosaminyl-1,6-beta-D-glucosamine 1,4'-bisphosphate (R04657, EC 2.7.1.130). Catalysed by tetraacyldisaccharide 4'-kinase: lpxK (BcanWSM471_33000).
7. 2,3,2'3'-Tetrakis(3-hydroxytetradecanoyl)-D-glucosaminyl-1,6-beta-D-glucosamine 1,4'-bisphosphate <=> 3-Deoxy-D-manno-octulosonyl-lipid IV(A). 2,3,2'3'-Tetrakis(3-hydroxytetradecanoyl)-D-glucosaminyl-1,6-beta-D-glucosamine 1,4'-bisphosphate + CMP-3-deoxy-D-manno-octulosonate <=> 3-Deoxy-D-manno-octulosonyl-lipid IV(A) + CMP (R04658, EC 2.4.99.12). Catalysed by 3-deoxy-D-manno-octulosonic-acid transferase: BcanWSM471_33005.
8. 3-Deoxy-D-manno-octulosonyl-lipid IV(A) <=> KDO2-lipid IVA. 3-Deoxy-D-manno-octulosonyl-lipid IV(A) + CMP-3-deoxy-D-manno-octulosonate <=> KDO2-lipid IVA + CMP (R05074, EC 2.4.99.13). Catalysed by 3-deoxy-D-manno-octulosonic-acid transferase: BcanWSM471_33005.
9. KDO2-lipid IVA <=> Lauroyl-KDO2-lipid IV(A). Dodecanoyl-[acyl-carrier protein] + KDO2-lipid IVA <=> Lauroyl-KDO2-lipid IV(A) + Acyl-carrier protein (R05146, EC 2.3.1.241). Catalysed by Kdo2-lipid IVA lauroyltransferase/acyltransferase: BcanWSM471_16465.
10. Lauroyl-KDO2-lipid IV(A) <=> KDO2-lipid A. Reaction R05075. No gene is listed for this step.

## Reaction sequence 62 (genes listed for only part of it)
1. L-Aspartate <=> 4-Phospho-L-aspartate. Reaction R00480 (BcanWSM471_02825), as in step 1 of reaction sequence 11.
2. 4-Phospho-L-aspartate <=> L-Aspartate 4-semialdehyde. Reaction R02291 (BcanWSM471_01830, BcanWSM471_21020), as in step 2 of reaction sequence 11.
3. L-Aspartate 4-semialdehyde <=> L-Homoserine. Reaction R01773 (BcanWSM471_19120), as in step 3 of reaction sequence 21. Alternatively: Reaction R01775 (BcanWSM471_19120), as in step 3 of reaction sequence 21.
4. L-Homoserine <=> O-Succinyl-L-homoserine. Succinyl-CoA + L-Homoserine <=> CoA + O-Succinyl-L-homoserine (R01777, EC 2.3.1.46). Catalysed by homoserine O-acetyltransferase/O-succinyltransferase: BcanWSM471_05605, BcanWSM471_29440, BcanWSM471_34050; homoserine O-succinyltransferase/O-acetyltransferase: BcanWSM471_02700.
5. O-Succinyl-L-homoserine <=> L-Cystathionine. Reaction R03260. No gene is listed for this step.
6. From the product of step 3: L-Homoserine <=> O-Phospho-L-homoserine. Reaction R01771 (BcanWSM471_34500), as in step 4 of reaction sequence 21.
7. O-Phospho-L-homoserine <=> L-Cystathionine. Reaction R13363. No gene is listed for this step.
8. L-Cystathionine <=> L-Homocysteine. L-Cystathionine + H2O <=> L-Homocysteine + Ammonia + Pyruvate (R01286, EC 4.4.1.13). Catalysed by cysteine-S-conjugate beta-lyase: metC (BcanWSM471_19960).
9. L-Homocysteine <=> L-Methionine. 5-Methyltetrahydrofolate + L-Homocysteine <=> Tetrahydrofolate + L-Methionine (R00946, EC 2.1.1.13). Catalysed by 5-methyltetrahydrofolate--homocysteine methyltransferase: metH (BcanWSM471_05880). Alternatively: 5-Methyltetrahydropteroyltri-L-glutamate + L-Homocysteine <=> Tetrahydropteroyltri-L-glutamate + L-Methionine (R04405, EC 2.1.1.14). Catalysed by 5-methyltetrahydropteroyltriglutamate--homocysteine methyltransferase: metE (BcanWSM471_06690), BcanWSM471_24805.

## Reaction sequence 63 (genes listed for only part of it)
1. GTP <=> 2,5-Diamino-6-(5-phospho-D-ribosylamino)pyrimidin-4(3H)-one. GTP + 4 H2O <=> Formate + 2,5-Diamino-6-(5-phospho-D-ribosylamino)pyrimidin-4(3H)-one + 2 Orthophosphate (R00425, EC 3.5.4.25). Catalysed by 3,4-dihydroxy 2-butanone 4-phosphate synthase / GTP cyclohydrolase II: ribB (BcanWSM471_12260).
2. 2,5-Diamino-6-(5-phospho-D-ribosylamino)pyrimidin-4(3H)-one <=> 5-Amino-6-(5'-phosphoribosylamino)uracil. 2,5-Diamino-6-(5-phospho-D-ribosylamino)pyrimidin-4(3H)-one + H2O <=> 5-Amino-6-(5'-phosphoribosylamino)uracil + Ammonia (R03459, EC 3.5.4.26). Catalysed by diaminohydroxyphosphoribosylaminopyrimidine deaminase / 5-amino-6-(5-phosphoribosylamino)uracil reductase: ribD (BcanWSM471_22415).
3. 5-Amino-6-(5'-phosphoribosylamino)uracil <=> 5-Amino-6-(5'-phospho-D-ribitylamino)uracil. 5-Amino-6-(5'-phospho-D-ribitylamino)uracil + NADP+ <=> 5-Amino-6-(5'-phosphoribosylamino)uracil + NADPH + H+ (R03458, EC 1.1.1.193). Catalysed by diaminohydroxyphosphoribosylaminopyrimidine deaminase / 5-amino-6-(5-phosphoribosylamino)uracil reductase: ribD.
4. 5-Amino-6-(5'-phospho-D-ribitylamino)uracil <=> 5-Amino-6-(1-D-ribitylamino)uracil. Reaction R07280. No gene is listed for this step.
5. New starting compound: D-Ribulose 5-phosphate <=> L-3,4-Dihydroxybutan-2-one 4-phosphate. D-Ribulose 5-phosphate <=> L-3,4-Dihydroxybutan-2-one 4-phosphate + Formate (R07281, EC 4.1.99.12). Catalysed by 3,4-dihydroxy 2-butanone 4-phosphate synthase / GTP cyclohydrolase II: ribB.
6. 5-Amino-6-(1-D-ribitylamino)uracil + L-3,4-Dihydroxybutan-2-one 4-phosphate <=> 6,7-Dimethyl-8-(D-ribityl)lumazine. 5-Amino-6-(1-D-ribitylamino)uracil + L-3,4-Dihydroxybutan-2-one 4-phosphate <=> 6,7-Dimethyl-8-(D-ribityl)lumazine + 2 H2O + Orthophosphate (R04457, EC 2.5.1.78). Catalysed by 6,7-dimethyl-8-ribityllumazine synthase: ribH (BcanWSM471_22405), BcanWSM471_32745.
7. 6,7-Dimethyl-8-(D-ribityl)lumazine <=> Riboflavin. 2 6,7-Dimethyl-8-(D-ribityl)lumazine <=> Riboflavin + 5-Amino-6-(1-D-ribitylamino)uracil (R00066, EC 2.5.1.9). Catalysed by riboflavin synthase: BcanWSM471_22410.
8. Riboflavin <=> FMN. ATP + Riboflavin <=> ADP + FMN (R00549, EC 2.7.1.26). Catalysed by riboflavin kinase / FMN adenylyltransferase: BcanWSM471_32895.
9. FMN <=> FAD. ATP + FMN <=> Diphosphate + FAD (R00161, EC 2.7.7.2). Catalysed by riboflavin kinase / FMN adenylyltransferase: BcanWSM471_32895.

## Reaction sequence 64 (genes listed for only part of it)
1. Glycine <=> L-Serine. Reaction R00945 (BcanWSM471_22425), as in step 6 of reaction sequence 60.
2. L-Serine <=> Hydroxypyruvate. Reaction R00588 (BcanWSM471_02395, BcanWSM471_26725), as in step 7 of reaction sequence 60.
3. Hydroxypyruvate <=> D-Glycerate. Reaction R01388 (BcanWSM471_00520, BcanWSM471_29600, BcanWSM471_31300), as in step 8 of reaction sequence 60.
4. D-Glycerate <=> 2-Phospho-D-glycerate. D-Glycerate + ATP <=> 2-Phospho-D-glycerate + ADP (R08572, EC 2.7.1.165). Catalysed by glycerate 2-kinase: BcanWSM471_05780.
5. 2-Phospho-D-glycerate <=> Phosphoenolpyruvate. Reaction R00658 (eno), as in step 2 of reaction sequence 13.
6. Phosphoenolpyruvate <=> Oxaloacetate. Orthophosphate + Oxaloacetate <=> H2O + Phosphoenolpyruvate + CO2 (R00345, EC 4.1.1.31). Catalysed by phosphoenolpyruvate carboxylase: ppc (BcanWSM471_14060).
7. Oxaloacetate <=> (S)-Malate. Reaction R00342 (mdh), as in step 10 of reaction sequence 4.
8. (S)-Malate <=> L-Malyl-CoA. Reaction R01256. No gene is listed for this step.
9. L-Malyl-CoA <=> Glyoxylate. Reaction R00473 (BcanWSM471_32370), as in step 5 of reaction sequence 17.
10. Glyoxylate <=> Glycine. Reaction R00588 (BcanWSM471_02395, BcanWSM471_26725), as in step 7 of reaction sequence 60.

## Reaction sequence 65
1. ADP <=> dADP. dADP + Thioredoxin disulfide + H2O <=> Thioredoxin + ADP (R02017, EC 1.17.4.1). Catalysed by ribonucleoside-diphosphate reductase alpha chain: BcanWSM471_18705.
2. dADP <=> dATP. ATP + dADP <=> ADP + dATP (R01137, EC 2.7.4.6). Catalysed by nucleoside-diphosphate kinase: ndk.
3. New starting compound: GDP <=> dGDP. dGDP + Thioredoxin disulfide + H2O <=> GDP + Thioredoxin (R02019, EC 1.17.4.1). Catalysed by ribonucleoside-diphosphate reductase alpha chain: BcanWSM471_18705.
4. dGDP <=> dGTP. ATP + dGDP <=> ADP + dGTP (R01857, EC 2.7.4.6). Catalysed by nucleoside-diphosphate kinase: ndk.
5. New starting compound: CDP <=> dCDP. dCDP + Thioredoxin disulfide + H2O <=> Thioredoxin + CDP (R02024, EC 1.17.4.1). Catalysed by ribonucleoside-diphosphate reductase alpha chain: BcanWSM471_18705.
6. dCDP <=> dCTP. ATP + dCDP <=> ADP + dCTP (R02326, EC 2.7.4.6). Catalysed by nucleoside-diphosphate kinase: ndk.
7. New starting compound: UDP <=> dUDP. dUDP + Thioredoxin disulfide + H2O <=> Thioredoxin + UDP (R02018, EC 1.17.4.1). Catalysed by ribonucleoside-diphosphate reductase alpha chain: BcanWSM471_18705.
8. dUDP <=> dUTP. ATP + dUDP <=> ADP + dUTP (R02331, EC 2.7.4.6). Catalysed by nucleoside-diphosphate kinase: ndk.

## Reaction sequence 66 (genes listed for only part of it)
1. Acetyl-CoA <=> Acetoacetyl-CoA. Reaction R00238 (BcanWSM471_02770, BcanWSM471_04975, BcanWSM471_05835, BcanWSM471_08270, BcanWSM471_11185, BcanWSM471_13975, BcanWSM471_16980, BcanWSM471_17120, BcanWSM471_22845, BcanWSM471_23615, BcanWSM471_27385, BcanWSM471_32425, BcanWSM471_33900), as in step 28 of reaction sequence 2.
2. Acetoacetyl-CoA <=> (R)-3-Hydroxybutanoyl-CoA. (R)-3-Hydroxybutanoyl-CoA + NADP+ <=> Acetoacetyl-CoA + NADPH + H+ (R01977, EC 1.1.1.36). Catalysed by acetoacetyl-CoA reductase: phbB (BcanWSM471_02775).
3. (R)-3-Hydroxybutanoyl-CoA <=> Crotonoyl-CoA. Reaction R03027. No gene is listed for this step.
4. Crotonoyl-CoA <=> (2S)-Ethylmalonyl-CoA. Reaction R09291. No gene is listed for this step.
5. (2S)-Ethylmalonyl-CoA <=> (2R)-Ethylmalonyl-CoA (R09979, EC 5.1.99.1). Catalysed by methylmalonyl-CoA/ethylmalonyl-CoA epimerase: mce.
6. (2R)-Ethylmalonyl-CoA <=> (2S)-Methylsuccinyl-CoA. Reaction R09292. No gene is listed for this step.
7. (2S)-Methylsuccinyl-CoA <=> 2-Methylfumaryl-CoA. Reaction R09293. No gene is listed for this step.
8. 2-Methylfumaryl-CoA <=> L-erythro-3-Methylmalyl-CoA. Reaction R05076. No gene is listed for this step.

This pathway is Metabolic pathways - Bradyrhizobium canariense.
KEGG pathway bcan01100
